Folate transport and metabolism - Thalassospira sp. B30-1
KEGG pathway thad04981
Organism: Thalassospira sp. B30-1 (Prokaryotes > Bacteria > Alphaproteobacteria > Thalassospira)
Derived from the reference map by orthology, which does not show that the pathway is active here.
Only part of this genome's gene assignments is listed here.
Class: Organismal Systems > Digestive system

[Genes]
metH (IT971_16990): 5-methyltetrahydrofolate--homocysteine methyltransferase [K00548; EC 2.1.1.13]
